C5-Branched dibasic acid metabolism in Arthrobacter arilaitensis (strain DSM 16368 / CIP 108037 / JCM 13566 / Re117)
Subsystem of Path2Models BMID000000141900, a genome-scale metabolic model of Arthrobacter arilaitensis (strain DSM 16368 / CIP 108037 / JCM 13566 / Re117). It holds 5 reactions and 12 genes.
The model assigns no subsystems; reactions are grouped by the KEGG pathway of their KEGG reaction, so a group may be only a fragment of its pathway. Arrows are two-way because the pipeline did not curate directions.

1. R03898 (MNXR15483_i), EC 4.2.1.35
   H2O + citraconate(2-) ⇌ D-erythro-3-methylmalate(2-)  (intracellular)
   Genes: leuC [AARI_14350] or leuD [AARI_14360]

2. (2R,3S)-3-methylmalate:NAD+ oxidoreductase (MNXR14719_i), EC 1.1.1.85, 1.1.1.n5
   NADH(2-) + CO(2) + 2-oxobutanoate ⇌ D-erythro-3-methylmalate(2-) + NAD(+)  (intracellular)
   Genes: AARI_RS07805 [AARI_14240]

3. (R)-2-Methylmalate hydro-lyase (MNXR7636_i), EC 4.2.1.35
   H2O + citraconate(2-) ⇌ D-citramalate(2-)  (intracellular)
   Genes: leuC [AARI_14350] or leuD [AARI_14360]

4. pyruvate:pyruvate acetaldehydetransferase (decarboxylating) (MNXR392_i), EC 2.2.1.6, 4.1.3.18
   H(+) + 2 pyruvate ⇌ CO(2) + 2-acetyllactate  (intracellular)
   Genes: AARI_RS01495 [AARI_02260] or AARI_RS03430 [AARI_05820] or AARI_RS07550 [AARI_13790] or ilvN [AARI_13800] or MetaCyc_GI6T_245_MONOMER or MetaCyc_GI6T_1484_MONOMER or MetaCyc_GI6T_1485_MONOMER

5. Itaconate:CoA ligase (ADP-forming) (MNXR3139_i), EC 6.2.1.5
   CoA + itaconate(2-) + ATP ⇌ itaconyl-CoA(5-) + ADP + phosphate  (intracellular)
   Genes: sucC [AARI_05690] or sucD [AARI_05700]